Lipopolysaccharide biosynthesis in an organism or community that the file does not name
Subsystem of Brevinema_sp_NWS_MAG_00003_testmultiplegenomes (TheMEMOLab/SalmonMicrobialGenomeAtlas_SMGA), a genome-scale metabolic model of an organism or community that the file does not name. It holds 29 reactions and 2 genes.

1. 3-Deoxy-D-manno-octulosonate synthase (KDOS)
   D-Arabinose + Pyruvate => 3-Deoxy-D-manno-2-octulosonate  (cytosol)

2. 3-deoxy-manno-octulosonate cytidylyltransferase (KDOCT2), EC 2.7.7.38
   CTP + 3-Deoxy-D-manno-2-octulosonate => CMP-3-deoxy-D-manno-octulosonate + Diphosphate  (cytosol)

3. 3-deoxy-D-manno-octulosonic acid transferase (CDOSKT)
   CMP-3-deoxy-D-manno-octulosonate + KDO-lipid IV(A) <=> CMP + H+ + KDO(2)-lipid IV(A)  (cytosol)

4. Endotoxin Synthesis (lauroyl transferase) (EDTXS1), EC 2.3.1.241
   Dodecanoyl-ACP (n-C12:0ACP) + KDO(2)-lipid IV(A) => acyl carrier protein + KDO(2)-lipid IV(A) with laurate  (cytosol)

5. Endotoxin Synthesis (myristoyl transferase) (EDTXS2), EC 2.3.1.243
   KDO(2)-lipid IV(A) with laurate + Myristoyl-ACP (n-C14:0ACP) => acyl carrier protein + KDO(2)-lipid (A)  (cytosol)

6. heptosyltransferase I (LPS core synthesis) (HEPT1), EC 2.4
   ADP-L-glycero-D-manno-heptose + KDO(2)-lipid (A) => ADP + H+ + heptosyl-kdo2-lipidA  (cytosol)

7. heptosyltransferase II (LPS core synthesis) (HEPT2), EC 2
   ADP-L-glycero-D-manno-heptose + heptosyl-kdo2-lipidA => ADP + H+ + heptosyl-heptosyl-kdo2-lipidA  (cytosol)

8. LPS heptose kinase I (LPS core synthesis) (HEPK1)
   ATP + heptosyl-heptosyl-kdo2-lipidA => ADP + H+ + phospho-heptosyl-heptosyl-kdo2-lipidA  (cytosol)

9. heptosyltransferase III (LPS core synthesis) (HEPT3)
   ADP-L-glycero-D-manno-heptose + phospho-heptosyl-heptosyl-kdo2-lipidA => ADP + H+ + heptosyl-phospho-heptosyl-heptosyl-kdo2-lipidA  (cytosol)

10. LPS heptose kinase II (LPS core synthesis) (HEPK2)
   ATP + heptosyl-phospho-heptosyl-heptosyl-kdo2-lipidA => ADP + H+ + phospho-heptosyl-phospho-heptosyl-heptosyl-kdo2-lipidA  (cytosol)

11. 3-deoxy-D-manno-octulosonic acid transferase III (LPS core biosynthesis) (MOAT3C)
   CMP-3-deoxy-D-manno-octulosonate + phospho-heptosyl-phospho-heptosyl-heptosyl-kdo2-lipidA => CMP + H+ + kdo-phospho-heptosyl-phospho-heptosyl-heptosyl-kdo2-lipidA  (cytosol)

12. rhamnosyltransferase I (LPS core biosynthesis) (RHAT1)
   dTDP-L-rhamnose + kdo-phospho-heptosyl-phospho-heptosyl-heptosyl-kdo2-lipidA => dTDP + H+ + inner core oligosaccharide lipid A (E coli)  (cytosol)

13. glucosyltransferase I (LPS core synthesis) (GLCTR1)
   inner core oligosaccharide lipid A (E coli) + UDPglucose => glucosyl-inner core oligosaccharide lipid A + H+ + UDP  (cytosol)

14. galactosyltransferase I (LPS core synthesis) (GALT1)
   glucosyl-inner core oligosaccharide lipid A + UDPglucose => galactosyl-glucosyl-inner core oligosaccharide lipid A + H+ + UDP  (cytosol)

15. glucosyltransferase II (LPS core synthesis) (GLCTR2)
   galactosyl-glucosyl-inner core oligosaccharide lipid A + UDPglucose => glucosyl-galactosyl-glucosyl-inner core oligosaccharide lipid A + H+ + UDP  (cytosol)

16. glucosyltransferase III (LPS core synthesis) (GLCTR3)
   glucosyl-galactosyl-glucosyl-inner core oligosaccharide lipid A + UDPglucose => glucosyl-glucosyl-galactosyl-glucosyl-inner core oligosaccharide lipid A + H+ + UDP  (cytosol)

17. heptosyltransferase IV (LPS core synthesis) (HEPT4), EC 2.4.1.56
   ADP-L-glycero-D-manno-heptose + glucosyl-glucosyl-galactosyl-glucosyl-inner core oligosaccharide lipid A => ADP + core oligosaccharide lipid A + H+  (cytosol)

18. 3-deoxy-D-manno-octulosonic acid transferase (MOAT), EC 2.4.99.12
   CMP-3-deoxy-D-manno-octulosonate + 2,3,23-Tetrakis(beta-hydroxymyristoyl)-D-glucosaminyl-1,6-beta-D-glucosamine 1,4-bisphosphate => CMP + H+ + KDO-lipid IV(A)  (cytosol)

19. sedoheptulose 7-phosphate isomerase (reversible) (S7PIr)
   Sedoheptulose 7-phosphate <=> D-Glycero-D-manno-heptose 7-phosphate  (cytosol)

20. D-glycero-D-manno-heptose 7-phosphate kinase (GMHEPK)
   ATP + D-Glycero-D-manno-heptose 7-phosphate => ADP + D-Glycero-D-manno-heptose 1,7-bisphosphate + H+  (cytosol)

21. D-glycero-D-manno-heptose 1,7-bisphosphate phosphatase (GMHEPPA)
   D-Glycero-D-manno-heptose 1,7-bisphosphate + H2O => D-Glycero-D-manno-heptose 1-phosphate + phosphate  (cytosol)
   Genes: Brevinema_sp._NWS_MAG_00003__testmultiplegenomes.RAST.CDS.743

22. D-glycero-D-manno-hepose 1-phosphate adenyltransferase (GMHEPAT), EC 2.7.7.70
   ATP + D-Glycero-D-manno-heptose 1-phosphate + H+ => ADP-D-glycero-D-manno-heptose + Diphosphate  (cytosol)

23. ADP-D-glycero-D-manno-heptose epimerase (AGMHE), EC 5.1.3.20
   ADP-D-glycero-D-manno-heptose => ADP-L-glycero-D-manno-heptose  (cytosol)

24. dTDP-4-dehydrorhamnose reductase, reversible (TDPDRRr)
   dTDP-4-dehydro-6-deoxy-L-mannose(2-) + H+ + NADPH <=> dTDP-L-rhamnose + NADP+  (cytosol)

25. UDP-3-O-acetylglucosamine deacetylase (UHGADA), EC 3.5.1.108
   H2O + UDP-3-O-(3-hydroxytetradecanoyl)-N-acetylglucosamine => Acetate + UDP-3-O-(3-hydroxytetradecanoyl)-D-glucosamine  (cytosol)

26. UDP-3-O-(3-hydroxymyristoyl)glucosamine acyltransferase (U23GAAT), EC 2.3.1.191
   (R)-3-Hydroxytetradecanoyl-[acyl-carrier protein] + UDP-3-O-(3-hydroxytetradecanoyl)-D-glucosamine => acyl carrier protein + H+ + UDP-2,3-bis(3-hydroxytetradecanoyl)glucosamine  (cytosol)

27. Lipid A disaccaride synthase (LPADSS), EC 2.4.1.182
   2,3-Bis(3-hydroxytetradecanoyl)-beta-D-glucosaminyl 1-phosphate + UDP-2,3-bis(3-hydroxytetradecanoyl)glucosamine => H+ + Lipid A Disaccharide + UDP  (cytosol)
   Genes: Brevinema_sp._NWS_MAG_00003__testmultiplegenomes.RAST.CDS.100

28. Tetraacyldisaccharide 4kinase (TDSK), EC 2.7.1.130
   ATP + Lipid A Disaccharide => ADP + H+ + 2,3,23-Tetrakis(beta-hydroxymyristoyl)-D-glucosaminyl-1,6-beta-D-glucosamine 1,4-bisphosphate  (cytosol)

29. UDP-sugar hydrolase (USHD), EC 3.6.1.54
   H2O + UDP-2,3-bis(3-hydroxytetradecanoyl)glucosamine => 2 H+ + 2,3-Bis(3-hydroxytetradecanoyl)-beta-D-glucosaminyl 1-phosphate + UMP  (cytosol)